Path2Models BMID000000141648: Pyruvate metabolism
Organism: Corynebacterium ulcerans (strain BR-AD22)
36 reactions and 44 genes.
The model assigns no subsystems; reactions are grouped by the KEGG pathway of their KEGG reaction, so a group may be only a fragment of its pathway. Arrows are two-way because the pipeline did not curate directions.

1. acetyl-CoA:phosphate acetyltransferase, EC 2.3.1.8
   CoA + acetyl phosphate(2-) ⇌ acetyl-CoA(4-) + phosphate  (intracellular)
   Genes: CULC22_02066 or MetaCyc_GHG6_2113_MONOMER
   KEGG R00230

2. acetyl-CoA:3-methyl-2-oxobutanoate C-acetyltransferase (thioester-hydrolysing, carboxymethyl-forming), EC 2.3.3.13, 4.1.3.12
   H2O + acetyl-CoA(4-) + 3-methyl-2-oxobutanoate ⇌ H(+) + CoA + (2S)-2-isopropylmalate(2-)  (intracellular)
   Genes: CULC22_00207 or MetaCyc_GHG6_215_MONOMER
   KEGG R01213

3. Acetyl-CoA:formate C-acetyltransferase, EC 1.97.1.4, 2.3.1.54
   CoA + pyruvate ⇌ acetyl-CoA(4-) + formate  (intracellular)
   Genes: CULC22_00299 or CULC22_00287 or CULC22_00527 or CULC22_01599 or MetaCyc_GHG6_308_MONOMER or MetaCyc_GHG6_309_MONOMER
   KEGG R00212

4. Acetyl-CoA:carbon-dioxide ligase (ADP-forming), EC 6.4.1.2
   H(+) + malonyl-CoA(5-) + ADP + phosphate ⇌ acetyl-CoA(4-) + ATP + bicarbonate  (intracellular)
   Genes: CULC22_00658 or CULC22_00532
   KEGG R00742

5. Pyruvate:carbon-dioxide ligase (ADP-forming), EC 6.4.1.1
   pyruvate + ATP + bicarbonate ⇌ H(+) + oxaloacetate + ADP + phosphate  (intracellular)
   Genes: CULC22_00529 or CULC22_00619 or MetaCyc_GHG6_543_MONOMER
   KEGG R00344

6. GTP:oxaloacetate carboxy-lyase (adding GTP;phosphoenolpyruvate-forming), EC 4.1.1.32
   H(+) + oxaloacetate + GTP ⇌ CO(2) + GDP(2-) + phosphoenolpyruvate  (intracellular)
   Genes: CULC22_02177 or CULC22_01219 or MetaCyc_GHG6_2225_MONOMER
   KEGG R00431

7. pyruvate:thiamin diphosphate acetaldehydetransferase (decarboxylating), EC 1.2.4.1, 2.2.1.6, 4.1.1.1
   H(+) + H(+) + pyruvate + Thiamine diphosphate ⇌ CO(2) + 2-Hydroxyethyl-ThPP  (intracellular)
   Genes: CULC22_01599 or CULC22_00952 or CULC22_00953 or CULC22_00287 or CULC22_00527 or MetaCyc_GHG6_1968_MONOMER or MetaCyc_GHG6_1633_MONOMER
   KEGG R00014

8. R03270, EC 1.2.4.1
   H(+) + [Dihydrolipoyllysine-residue acetyltransferase] S-acetyldihydrolipoyllysine + Thiamine diphosphate ⇌ 2-Hydroxyethyl-ThPP + Enzyme N6-(lipoyl)lysine  (intracellular)
   Genes: CULC22_01599 or CULC22_00287 or CULC22_00527
   KEGG R03270

9. enzyme N6-(dihydrolipoyl)lysine:NAD+ oxidoreductase, EC 1.8.1.4
   H(+) + NADH(2-) + Enzyme N6-(lipoyl)lysine ⇌ dihydrolipoylprotein + NAD(+)  (intracellular)
   Genes: CULC22_00287 or CULC22_00527 or CULC22_01554 or CULC22_01599
   KEGG R07618

10. acetyl-CoA:enzyme N6-(dihydrolipoyl)lysine S-acetyltransferase, EC 2.3.1.12
   dihydrolipoylprotein + acetyl-CoA(4-) ⇌ CoA + [Dihydrolipoyllysine-residue acetyltransferase] S-acetyldihydrolipoyllysine  (intracellular)
   Genes: CULC22_00287 or CULC22_00527 or CULC22_01599
   KEGG R02569

11. (S)-Lactate:NAD+ oxidoreductase, EC 1.1.1.27
   H(+) + NADH(2-) + pyruvate ⇌ (S)-lactate + NAD(+)  (intracellular)
   Genes: CULC22_00351 or CULC22_02227 or MetaCyc_GHG6_361_MONOMER or MetaCyc_GHG6_2275_MONOMER
   KEGG R00703

12. (S)-Lactate:ferricytochrome-c 2-oxidoreductase, EC 1.1.2.3
   2 H(+) + pyruvate + 2 ferrocytochrome c ⇌ (S)-lactate + 2 ferricytochrome c  (intracellular)
   Genes: CULC22_00351 or CULC22_02227
   KEGG R00196

13. (S)-Lactate:oxaloacetate oxidoreductase, EC 1.1.99.7
   pyruvate + (S)-malate ⇌ (S)-lactate + oxaloacetate  (intracellular)
   Genes: CULC22_00351 or CULC22_02227
   KEGG R01447

14. ITP:oxaloacetate carboxy-lyase (adding ITP; phosphoenolpyruvate-forming), EC 4.1.1.32, 4.1.1.49
   H(+) + CO(2) + phosphoenolpyruvate + IDP ⇌ ITP(3-) + oxaloacetate  (intracellular)
   Genes: CULC22_02177 or CULC22_01219
   KEGG R00726

15. (S)-malate:NAD+ oxidoreductase, EC 1.1.1.299, 1.1.1.37, 1.1.1.38
   H(+) + NADH(2-) + oxaloacetate ⇌ NAD(+) + (S)-malate  (intracellular)
   Genes: CULC22_01752 or MetaCyc_GHG6_1788_MONOMER
   KEGG R00342

16. (S)-malate hydro-lyase (fumarate-forming), EC 4.2.1.2
   H2O + fumarate(2-) ⇌ (S)-malate  (intracellular)
   Genes: CULC22_00795 or MetaCyc_GHG6_813_MONOMER
   KEGG R01082

17. (S)-Malate:(acceptor) oxidoreductase, EC 1.1.5.4, 1.1.99.16
   H(+) + FAD + (S)-malate ⇌ H(+) + FADH2 + oxaloacetate  (intracellular)
   Genes: CULC22_01402
   KEGG R01257

18. phosphate:oxaloacetate carboxy-lyase (adding phosphate;phosphoenolpyruvate-forming), EC 4.1.1.31
   H(+) + oxaloacetate + phosphate ⇌ CO(2) + H2O + phosphoenolpyruvate  (intracellular)
   Genes: CULC22_01219 or CULC22_02177
   KEGG R00345

19. oxaloacetate carboxy-lyase (pyruvate-forming), EC 1.1.1.38, 1.1.1.40, 4.1.1.-, 4.1.1.3
   H(+) + oxaloacetate ⇌ CO(2) + pyruvate  (intracellular)
   Genes: CULC22_00619 or CULC22_00529 or MetaCyc_GHG6_634_MONOMER
   KEGG R00217, R00219

20. pyruvate:ubiquinone oxidoreductase, EC 1.2.5.1
   H2O + pyruvate + Ubiquinone ⇌ CO(2) + acetate + Ubiquinol  (intracellular)
   Genes: CULC22_01922
   KEGG R03145

21. ATP:acetate phosphotransferase, EC 2.7.2.1, 2.7.2.15
   acetyl phosphate(2-) + ADP ⇌ acetate + ATP  (intracellular)
   Genes: CULC22_02065 or MetaCyc_GHG6_2112_MONOMER
   KEGG R00315

22. Acetyl phosphate phosphohydrolase, EC 3.6.1.7
   H2O + acetyl phosphate(2-) ⇌ H(+) + acetate + phosphate  (intracellular)
   Genes: CULC22_01451
   KEGG R00317

23. diphosphate:acetate phosphotransferase, EC 2.7.2.12
   acetyl phosphate(2-) + phosphate ⇌ diphosphate(3-) + acetate  (intracellular)
   Genes: CULC22_02065
   KEGG R00320

24. Acetaldehyde:NAD+ oxidoreductase, EC 1.17.1.4, 1.2.1.18, 1.2.1.19, 1.2.1.21, 1.2.1.22, 1.2.1.24, 1.2.1.28, 1.2.1.3, 1.2.1.31, 1.2.1.32, 1.2.1.36, 1.2.1.39, 1.2.1.41, 1.2.1.46, 1.2.1.47, 1.2.1.48, 1.2.1.5, 1.2.1.69, 1.2.1.8, 1.5.1.12
   H2O + acetaldehyde + NAD(+) ⇌ 2 H(+) + NADH(2-) + acetate  (intracellular)
   KEGG R00710

25. (S)-malate:NAD+ oxidoreductase (decarboxylating), EC 1.1.1.38, 1.1.1.39, 1.1.1.40, 4.1.1.3
   NAD(+) + (S)-malate ⇌ NADH(2-) + CO(2) + pyruvate  (intracellular)
   KEGG R00214

26. pyruvate:ferredoxin 2-oxidoreductase (CoA-acetylating), EC 1.2.7.-, 1.2.7.1
   H(+) + CO(2) + reduced ferredoxin + acetyl-CoA(4-) ⇌ CoA + oxidized ferredoxin + pyruvate  (intracellular)
   Genes: CULC22_00287 or CULC22_00299 or CULC22_00527 or CULC22_01599
   KEGG R01196

27. ATP:pyruvate 2-O-phosphotransferase, EC 2.7.1.40
   pyruvate + ATP ⇌ H(+) + ADP + phosphoenolpyruvate  (intracellular)
   Genes: CULC22_01467 or CULC22_01747 or MetaCyc_GHG6_1500_MONOMER
   KEGG R00200

28. NTP:pyruvate O2-phosphotransferase, EC 2.7.1.40
   pyruvate + ribonucleoside triphosphate ⇌ ribonucleoside diphosphate + phosphoenolpyruvate  (intracellular)
   Genes: CULC22_01467
   KEGG R02320

29. ATP:oxaloacetate carboxy-lyase (transphosphorylating;phosphoenolpyruvate-forming), EC 4.1.1.49
   CO(2) + ADP + phosphoenolpyruvate ⇌ ATP + oxaloacetate  (intracellular)
   Genes: CULC22_01219 or CULC22_02177
   KEGG R00341

30. (S)-malate:NADP+ oxidoreductase, EC 1.1.1.299, 1.1.1.82
   H(+) + oxaloacetate + NADPH ⇌ NADP(+) + (S)-malate  (intracellular)
   Genes: CULC22_01752
   KEGG R00343

31. (S)-Malate:NADP+ oxidoreductase(oxaloacetate-decarboxylating), EC 1.1.1.38, 1.1.1.39, 1.1.1.40, 4.1.1.3
   CO(2) + pyruvate + NADPH ⇌ NADP(+) + (S)-malate  (intracellular)
   KEGG R00216

32. acetyl-CoA:glyoxylate C-acetyltransferase (thioester-hydrolysing, carboxymethyl-forming), EC 2.3.3.9, 4.1.3.2
   H2O + acetyl-CoA(4-) + glyoxylate ⇌ H(+) + CoA + (S)-malate  (intracellular)
   KEGG R00472

33. ATP:pyruvate,water phosphotransferase, EC 2.7.9.2
   H2O + pyruvate + ATP ⇌ 2 H(+) + AMP + phosphoenolpyruvate + phosphate  (intracellular)
   Genes: CULC22_01467
   KEGG R00199

34. (R)-Lactate:NAD+ oxidoreductase, EC 1.1.1.28
   H(+) + NADH(2-) + pyruvate ⇌ (R)-lactate + NAD(+)  (intracellular)
   Genes: MetaCyc_GHG6_978_MONOMER
   KEGG R00704

35. acetaldehyde:NAD+ oxidoreductase (CoA-acetylating), EC 1.2.1.10
   H(+) + NADH(2-) + acetyl-CoA(4-) ⇌ CoA + acetaldehyde + NAD(+)  (intracellular)
   KEGG R00228

36. Succinate:ubiquinone oxidoreductase, EC 1.3.5.1
   succinate(2-) + Ubiquinone ⇌ Ubiquinol + fumarate(2-)  (intracellular)
   Genes: CULC22_00289 or CULC22_00290 or CULC22_00291
   KEGG R02164